Xylan Metabolism in Thermotoga maritima MSB8
Subsystem of iLJ478 (SBRG/bigg_models_data), a genome-scale metabolic model of Thermotoga maritima MSB8. It holds 7 reactions and 7 genes.

1. alpha-glucuronidase, de-branching xylan (GLCURS1)
   H2O + Xylan (4 backbone units, 1 glcur side chain) ⇌ D-Glucuronate + xylotetraose  (cytosol)
   Genes: TM_0055 or TM_0434

2. exo-xylosidase (XYLOS1)
   3 H2O + xylotetraose ⇌ 4 D-Xylose  (cytosol)
   Genes: TM_0025 or TM_0076

3. xylose isomerase (XYLI1), EC 5.3.1.5
   D-Xylose ⇌ D-Xylulose  (cytosol)
   Genes: TM_1667

4. exo-xylosidase (XYLOS2)
   2 H2O + xylotriose ⇌ 3 D-Xylose  (cytosol)
   Genes: TM_0025 or TM_0076

5. exo-xylosidase (XYLOS3)
   H2O + Xylobiose ⇌ 2 D-Xylose  (cytosol)
   Genes: TM_0025 or TM_0076

6. xylanase (endo-acting) (extracellular) (XYL2e)
   H2O + Xylan (12 backbone units, 3 glcur side chain) → Xylan (4 backbone units, 1 glcur side chain) + Xylan (8 backbone units, 2 glcur side chain)  (extracellular space)
   Genes: TM_0070 or TM_0061

7. xylanase (endo-acting) (extracellular) (XYLe)
   H2O + Xylan (8 backbone units, 2 glcur side chain) → 2 Xylan (4 backbone units, 1 glcur side chain)  (extracellular space)
   Genes: TM_0061 or TM_0070